Cardiolipin Biosynthesis CL(i-14:0/i-15:0/i-20:0/21:0) (PW539050)

Organism: Mus musculus
Category: Metabolic
Propagated by homology from PW450495

Description
Cardiolipin (CL) is an important component of the inner mitochondrial membrane where it constitutes about 20% of the total lipid composition. It is essential for the optimal function of numerous enzymes that are involved in mitochondrial energy metabolism (Wikipedia). Cardiolipin biosynthesis occurs mainly in the mitochondria, but there also exists an alternative synthesis route for CDP-diacylglycerol that takes place in the endoplasmic reticulum. This second route may supplement this pathway. All membrane-localized enzymes are coloured dark green in the image. First, dihydroxyacetone phosphate (or glycerone phosphate) from glycolysis is used by the cytosolic enzyme glycerol-3-phosphate dehydrogenase [NAD(+)] to synthesize sn-glycerol 3-phosphate. Second, the mitochondrial outer membrane enzyme glycerol-3-phosphate acyltransferase esterifies an acyl-group to the sn-1 position of sn-glycerol 3-phosphate to form 1-acyl-sn-glycerol 3-phosphate (lysophosphatidic acid or LPA). Third, the enzyme 1-acyl-sn-glycerol-3-phosphate acyltransferase converts LPA into phosphatidic acid (PA or 1,2-diacyl-sn-glycerol 3-phosphate) by esterifying an acyl-group to the sn-2 position of the glycerol backbone. PA is then transferred to the inner mitochondrial membrane to continue cardiolipin synthesis. Fourth, magnesium-dependent phosphatidate cytidylyltransferase catalyzes the conversion of PA into CDP-diacylglycerol. Fifth, CDP-diacylglycerol--glycerol-3-phosphate 3-phosphatidyltransferase synthesizes phosphatidylglycerophosphate (PGP). Sixth, phosphatidylglycerophosphatase and protein-tyrosine phosphatase dephosphorylates PGP to form phosphatidylglycerol (PG). Last, cardiolipin synthase catalyzes the synthesis of cardiolipin by transferring a phosphatidyl group from a second CDP-diacylglycerol to PG. It requires a divalent metal cation cofactor.

Reactions among these elements
1. Dihydroxyacetone phosphate + NADH => Glycerol 3-phosphate + NAD; catalyst: Glycerol-3-phosphate dehydrogenase [NAD(+)], cytoplasmic (Gpd1)
2. Isotetradecanoyl-CoA + Glycerol 3-phosphate => Coenzyme A + LysoPA(i-14:0/0:0); catalyst: Glycerol-3-phosphate acyltransferase
3. LysoPA(i-14:0/0:0) + Isopentadecanoyl-CoA => PA(i-14:0/i-15:0) + Coenzyme A; catalyst: 1-Acyl-sn-glycerol-3-phosphate acyltransferase epsilon
4. Cytidine triphosphate + PA(i-14:0/i-15:0) => Pyrophosphate + CDP-DG(i-14:0/i-15:0); catalyst: Phosphatidate cytidylyltransferase 2
5. CDP-DG(i-14:0/i-15:0) + Glycerol 3-phosphate => PGP(i-14:0/i-15:0) + Cytidine monophosphate; catalyst: CDP-diacylglycerol--glycerol-3-phosphate 3-phosphatidyltransferase, mitochondrial

Proteins
Glycerol-3-phosphate dehydrogenase [NAD(+)], cytoplasmic (Gpd1, P13707); Glycerol-3-phosphate dehydrogenase [NAD(+)], cytoplasmic (Gpd1, Q5DTS5); 1-Acyl-sn-glycerol-3-phosphate acyltransferase epsilon (Agpat5, Q9D1E8); 1-acyl-sn-glycerol-3-phosphate acyltransferase epsilon (Agpat5, Q8CGN6); Phosphatidate cytidylyltransferase 2 (Cds2, Q99L43); Phosphatidate cytidylyltransferase 2 (Cds2, Q6NSU1); CDP-diacylglycerol--glycerol-3-phosphate 3-phosphatidyltransferase, mitochondrial (Pgs1, Q8BHF7); CDP-diacylglycerol--glycerol-3-phosphate 3-phosphatidyltransferase, mitochondrial (Pgs1, Q8R4R7); Phosphatidylglycerophosphatase and protein-tyrosine phosphatase 1 (Ptpmt1, Q66GT5); Phosphatidylglycerophosphatase and protein-tyrosine phosphatase 1 (Ptpmt1, Q9D622); Glycerol-3-phosphate acyltransferase; Cardiolipin synthase

Genes in the diagram
Gpam, Crls1

Metabolites
CDP-DG(i-14:0/i-15:0); Coenzyme A; Cytidine monophosphate; Cytidine triphosphate; Dihydroxyacetone phosphate; Glycerol 3-phosphate; Hydrogen Ion; Isopentadecanoyl-CoA; Isotetradecanoyl-CoA; LysoPA(i-14:0/0:0); NAD; NADH; PA(i-14:0/i-15:0); PG(16:0/16:0); PGP(i-14:0/i-15:0); Phosphate; Pyrophosphate; Water